# Cardiolipin Biosynthesis CL(14:0/22:6(4Z,7Z,10Z,13Z,16Z,19Z)/22:5(7Z,10Z,13Z,16Z,19Z)/20:3(11Z,14Z,17Z)) (SMP0662026)

Organism: Rattus norvegicus
Category: Metabolite Pathway / Metabolic

## Summary
Cardiolipin (CL) is an important component of the inner mitochondrial membrane where it constitutes about 20% of the total lipid composition. It is essential for the optimal function of numerous enzymes that are involved in mitochondrial energy metabolism (Wikipedia). Cardiolipin biosynthesis occurs mainly in the mitochondria, but there also exists an alternative synthesis route for CDP-diacylglycerol that takes place in the endoplasmic reticulum. This second route may supplement this pathway. All membrane-localized enzymes are coloured dark green in the image. First, dihydroxyacetone phosphate (or glycerone phosphate) from glycolysis is used by the cytosolic enzyme glycerol-3-phosphate dehydrogenase [NAD(+)] to synthesize sn-glycerol 3-phosphate. Second, the mitochondrial outer membrane enzyme glycerol-3-phosphate acyltransferase esterifies an acyl-group to the sn-1 position of sn-glycerol 3-phosphate to form 1-acyl-sn-glycerol 3-phosphate (lysophosphatidic acid or LPA). Third, the enzyme 1-acyl-sn-glycerol-3-phosphate acyltransferase converts LPA into phosphatidic acid (PA or 1,2-diacyl-sn-glycerol 3-phosphate) by esterifying an acyl-group to the sn-2 position of the glycerol backbone. PA is then transferred to the inner mitochondrial membrane to continue cardiolipin synthesis. Fourth, magnesium-dependent phosphatidate cytidylyltransferase catalyzes the conversion of PA into CDP-diacylglycerol. Fifth, CDP-diacylglycerol--glycerol-3-phosphate 3-phosphatidyltransferase synthesizes phosphatidylglycerophosphate (PGP). Sixth, phosphatidylglycerophosphatase and protein-tyrosine phosphatase dephosphorylates PGP to form phosphatidylglycerol (PG). Last, cardiolipin synthase catalyzes the synthesis of cardiolipin by transferring a phosphatidyl group from a second CDP-diacylglycerol to PG. It requires a divalent metal cation cofactor.

## References
PMID 15057822, PMID 22673903, PMID 15489334, PMID 15632090